One subsystem of Paracoccus_seperateNitrification_completeMedia (Riemer1818/cattlelyst_models_2021), a genome-scale metabolic model of Paracoccus denitrificans: 4 reactions and 5 genes.
The model file names no subsystems; reactions are grouped by the subsystem or pathway that their identifiers have in BiGG, VMH, KEGG or MetaCyc, so a group may be only a fragment of its pathway.

- D-Mucic acid -> H2O + 5-Dehydro-4-deoxy-D-glucarate in the cytosol_0. galactarate hydro lyase 5 dehydro 4 deoxy D glucarate forming (EC 4.2.1.42), encoded by fig|266.10.peg.4543.
- L-Arabinonate -> H2O + 2-Dehydro-3-deoxy-L-pentonate in the cytosol_0. L-Arabinonate hydro-lyase (EC 4.2.1.25), encoded by fig|266.10.peg.3437.
- 2-Dehydro-3-deoxy-L-pentonate -> H2O + 2,5-Dioxopentanoate in the cytosol_0. 2-Dehydro-3-deoxy-L-arabinonate hydro-lyase (EC 4.2.1.141, 4.2.1.43), encoded by fig|266.10.peg.4857 or fig|266.10.peg.3150.
- Phosphate + H+ + GDP-L-galactose <-> GDP + L-Galactose 1-phosphate in the cytosol_0. rxn07493 (EC 2.7.7.-, 2.7.7.69), encoded by fig|266.10.peg.2305.

Genes: fig|266.10.peg.4543, fig|266.10.peg.3437, fig|266.10.peg.2305, fig|266.10.peg.4857, fig|266.10.peg.3150

Subsystem: Ascorbate and aldarate metabolism